One subsystem of AGORA2 Streptococcus agalactiae GB00984, a genome-scale metabolic model of Streptococcus agalactiae GB00984, version 2.01: 4 reactions and 9 genes.

- Adenine + 5-Phospho-alpha-D-ribose 1-diphosphate → AMP + Diphosphate in the cytosol. Adenine Phosphoribosyltransferase (EC 2.4.2.7, 2.4.2.8), encoded by QOR44_RS06015 [WP_000365343.1] or SAG0375_RS121385.
- Guanine + 5-Phospho-alpha-D-ribose 1-diphosphate → GMP + Diphosphate in the cytosol. Guanine Phosphoribosyltransferase (EC 2.4.2.22, 2.4.2.7, 2.4.2.8), encoded by SAG0375_RS117010 or hpt [WP_000892188.1].
- Hypoxanthine + 5-Phospho-alpha-D-ribose 1-diphosphate → IMP + Diphosphate in the cytosol. Hypoxanthine Phosphoribosyltransferase (Hypoxanthine) (EC 2.4.2.8), encoded by hpt [WP_000892188.1] or SAG0375_RS117010.
- 5-Phospho-alpha-D-ribose 1-diphosphate + uracil → Diphosphate + UMP in the cytosol. uracil phosphoribosyltransferase (EC 2.4.2.9), encoded by SAG0375_RS116035 and (SAG0375_RS114280 or SAG0375_RS116035 or QOR44_RS02145 [WP_000156042.1] or WP_000103845.1 or upp [WP_000514490.1]).

Genes: QOR44_RS06015, SAG0375_RS121385, SAG0375_RS117010, hpt, SAG0375_RS116035, SAG0375_RS114280, QOR44_RS02145, WP_000103845.1, upp

Subsystem: Nucleotide salvage pathway